Ascorbate and aldarate metabolism in Aeromonas hydrophila subsp. hydrophila (strain ATCC 7966 / NCIB 9240)
Subsystem of Path2Models BMID000000141012, a genome-scale metabolic model of Aeromonas hydrophila subsp. hydrophila (strain ATCC 7966 / NCIB 9240). It holds 5 reactions and 7 genes.
The model assigns no subsystems; reactions are grouped by the KEGG pathway of their KEGG reaction, so a group may be only a fragment of its pathway. Arrows are two-way because the pipeline did not curate directions.

- H2O + NADP(+) + 2,5-dioxopentanoate ⇌ 2 H(+) + 2-oxoglutarate + NADPH in the intracellular. 2,5-dioxopentanoate:NADP+ 5-oxidoreductase (EC 1.2.1.-, 1.2.1.26, 1.2.1.3), encoded by exaC [AHA_1248].
- ascorbate + Protein N(pi)-phospho-L-histidine ⇌ Protein histidine + L-ascorbate-6-phosphate in the intracellular. R07671 (EC 2.7.1.69), encoded by AHA_RS00860 [AHA_0171] or AHA_RS00865 [AHA_0172] or AHA_RS00870 [AHA_0173].
- D-xylulose 5-phosphate(2-) ⇌ L-ribulose 5-phosphate(2-) in the intracellular. L-ribulose-5-phosphate 4-epimerase (EC 5.1.3.4), encoded by AHA_RS09595 [AHA_1901].
- H2O + UDP-D-glucose(2-) + 2 NAD(+) ⇌ 3 H(+) + 2 NADH(2-) + UDP-alpha-D-glucuronate(3-) in the intracellular. UDP-glucose:NAD+ 6-oxidoreductase (EC 1.1.1.22), encoded by AHA_RS04995 [AHA_0993] or AHA_RS14560 [AHA_2880].
- 3 H(+) + NADH(2-) + D-glucarate ⇌ D-glucurono-6,3-lactone + 2 H2O + NAD(+) in the intracellular. D-Glucuronolactone:NAD+ oxidoreductase (EC 1.2.1.3), encoded by exaC [AHA_1248].